Generated from BioCyc Pathway/Genome Database (bernardnguyen/RetSynth): artemisinin and arteannuin B biosynthesis
Organism: an organism or community that the file does not name
8 reactions and 4 genes.

1. 2-trans,6-trans-farnesyl-diphosphate diphosphate-lyase (RXN-8046), EC 4.2.3.24
   (2E,6E)-farnesyl diphosphate → amorpha-4,11-diene + diphosphate  (CCO-CYTOSOL)
   Genes: (G-9422) or (G-9421)

2. amorpha-4,11-diene 12 monooxygenase (RXN-8050)
   amorpha-4,11-diene + oxygen + NADPH + H+ → artemisinic alcohol + NADP+ + H2O  (CCO-CYTOSOL)
   Genes: G-9424

3. artemisinic alcohol monooxygenase (RXN-8051)
   artemisinic alcohol + oxygen + NADPH + H+ → artemisinic aldehyde + 2 H2O + NADP+  (CCO-CYTOSOL)
   Genes: G-9424

4. (11R)-dihydroartemisinic-aldehyde:NADP+ Delta11(13)-oxidoreductase (RXN-8053), EC 1.3.1.92
   artemisinic aldehyde + NADPH + H+ → (11R)-dihydroartemisinic aldehyde + NADP+  (CCO-CYTOSOL)
   Genes: G-14993

5. RXN-8055
   (11R)-dihydroartemisinic aldehyde + NADPH + oxygen → dihydroartemisinate + NADP+ + H2O  (CCO-CYTOSOL)
   Genes: G-9424

6. RXN-8056
   dihydroartemisinate + oxygen → dihydroartemisinic acid hydroperoxide  (CCO-CYTOSOL)

7. RXN-8058
   dihydroartemisinic acid hydroperoxide + oxygen + H+ → artemisinin + H2O  (CCO-CYTOSOL)

8. RXN-12314
   artemisinic aldehyde + NADPH + H+ + oxygen → artemisinate + NADP+ + H2O + H+  (CCO-CYTOSOL)
   Genes: G-9424

Genes: G-9424, G-14993, G-9422, G-9421